1055527.3 (emmamglass/PATHGENN): Pantothenate and CoA biosynthesis
Organism: Helicobacter pylori ELS37
10 reactions and 7 genes.
The model file names no subsystems; reactions are grouped by the subsystem or pathway that their identifiers have in BiGG, VMH, KEGG or MetaCyc, so a group may be only a fragment of its pathway.
Gene identifiers with a prefix, such as hpe:HPELS_02220, appear to be sequence matches in KEGG and can belong to other species.

- Pantetheine + ATP <=> Phosphopantetheine + ADP + H+ in the cytosol. ATP:pantothenate 4'-phosphotransferase (EC 2.7.1.33, 2.7.1.34), encoded by hpe:HPELS_02220.
- ATP + Phosphopantetheine => PPi + Dephospho-CoA in the cytosol. Pantetheine-Phosphate Adenylyltransferase (EC 2.7.7.3), encoded by hpe:HPELS_07600.
- Dephospho-CoA + ATP => ADP + CoA + H+ in the cytosol. Dephospho-Coa Kinase (EC 2.7.1.24), encoded by hpe:HPELS_02360.
- PAN + ATP <=> 4-phosphopantothenate + ADP + H+ in the cytosol. ATP:pantothenate 4'-phosphotransferase (EC 2.7.1.33), encoded by hpe:HPELS_02220.
- CTP + L-Cysteine + 4-phosphopantothenate => PPi + CMP + 2 H+ + (R)-4'-Phosphopantothenoyl-L-cysteine in the cytosol. (R)-4'-Phosphopantothenate:L-Cysteine Ligase (EC 6.3.2.5), encoded by hpe:HPELS_02310.
- N-Pantothenoylcysteine + ATP <=> (R)-4'-Phosphopantothenoyl-L-cysteine + ADP + H+ in the cytosol. ATP:pantothenate 4'-phosphotransferase (EC 2.7.1.33), encoded by hpe:HPELS_02220.
- (R)-4'-Phosphopantothenoyl-L-cysteine + H+ => CO2 + Phosphopantetheine in the cytosol. N-[(R)-4'-Phosphopantothenoyl]-L-cysteine carboxy-lyase (EC 4.1.1.36), encoded by hpe:HPELS_02310.
- 3-Methyl-2-oxobutanoate + H2O + 5-10-Methylenetetrahydrofolate <=> 2-Dehydropantoate + Tetrahydrofolate in the cytosol. 3-CH3-2-OXOBUTANOATE-OH-CH3-XFER-RXN (EC 2.1.2.11), encoded by hpe:HPELS_04805.
- ALCTT + NADPH + H+ <=> 2,3-Dihydroxy-isovalerate + NADP in the cytosol. 2,3-Dihydroxy-3-Methylbutanoate:Nadp+ Oxidoreductase (Isomerizing) (EC 1.1.1.86), encoded by hpe:HPELS_05095.
- apo-ACP + CoA <=> Adenosine 3-5-bisphosphate + ACP in the cytosol. CoA:apo-[acyl-carrier-protein] pantetheinephosphotransferase (EC 2.7.8.-, 2.7.8.7), encoded by hpe:HPELS_02475.